AGORA2 Escherichia coli KTE228: Butanoate metabolism
Organism: Escherichia coli KTE228
8 reactions and 9 genes.

- (S)-3-hydroxybutanoyl-CoA(4-) <-> (R)-3-hydroxybutanoyl-CoA(4-) in the cytosol. (S)-3-Hydroxybutanoyl-coa[c] 3-epimerase (EC 5.1.2.3), encoded by (A17U_RS08950 or A17U_RS17065) or (A17U_RS17065 or A17U_RS08950).
- Acetoacetyl-CoA + Acetate <-> Acetoacetate + Acetyl-CoA in the cytosol. Acetyl-CoA:acetoacetyl-CoA transferase, reversible (EC 2.8.3.8), encoded by (A17U_RS20285 or A17U_RS17645) and (A17U_RS20285 or A17U_RS17650).
- Acetate + Butanoyl-CoA <-> Acetyl-CoA + Butyrate in the cytosol. Acetyl-CoA:butyrate-CoA transferase, reversible (EC 2.8.3.8), encoded by (A17U_RS17650 or A17U_RS20285) and (A17U_RS20285 or A17U_RS17645).
- FAD + glutaryl-CoA(5-) + H+ -> crotonoyl-CoA(4-) + CO2 + FADH2 in the cytosol. glutaryl-CoA dehydrogenase (EC 1.3.8.6), no gene assigned.
- crotonoyl-CoA(4-) + H+ + NADH <-> Butanoyl-CoA + NAD+ in the cytosol. acyl-CoA dehydrogenase (butanoyl-CoA) (EC 1.3.8.1), encoded by A17U_RS04860.
- D-Malate + NAD+ -> CO2 + NADH + Pyruvate in the cytosol. malate decarboxylating oxidoreductase (decarboxylating) (EC 1.1.1.83), encoded by A17U_RS19770 and A17U_RS19770.
- H2O + NAD+ + Succinic semialdehyde <-> 2 H+ + NADH + Succinate in the cytosol. succinate-semialdehyde dehydrogenase (NAD), reversible (EC 1.2.1.16, 1.2.1.24), encoded by A17U_RS21215.
- H2O + NADP+ + Succinic semialdehyde <-> 2 H+ + NADPH + Succinate in the cytosol. succinate-semialdehyde dehydrogenase (NADP), reversible (EC 1.2.1.16), encoded by A17U_RS15420.

Genes: A17U_RS08950, A17U_RS17065, A17U_RS20285, A17U_RS17645, A17U_RS17650, A17U_RS04860, A17U_RS19770, A17U_RS21215, A17U_RS15420